Vitamin A Metabolism in Homo sapiens
Subsystem of H. sapiens Recon 1 (pascalaldo/bigg_models_data), a genome-scale metabolic model of Homo sapiens. It holds 35 reactions and 15 genes.

1. beta-Carotene dioxygenase (BCDO), EC 1.14.99.36
   beta-Carotene + O2 => 2 Retinal  (cytosol)
   Genes: BCO1
   Evidence: PMID 1503811, 11401432, 10799297

2. retinal dehydrogenase (RADH), EC 1.2.1.36
   H2O + NAD+ + Retinal <=> 2 H+ + NADH + Retinoate  (cytosol)
   Evidence: PMID 1503811

3. _4-oxo-retinoic acid formation (oxidation) (ORETNF)
   O2 + 2 Retinoate => 2 4-oxo-retonoic acid  (cytosol)
   Evidence: PMID 1503811

4. _13-cis-4-oxo-retinoic acid isomerase (RAI4)
   4-oxo-retonoic acid <=> 13-cis-oxo-retinoic acid  (cytosol)
   Evidence: PMID 1503811

5. retinal dehydrogenase (NADPH) (RADH2)
   H2O + NADP+ + Retinal <=> 2 H+ + NADPH + Retinoate  (cytosol)
   Evidence: PMID 1503811

6. retinoic acid hydroxylation (P450) (RAHY), EC 1.14.14.1
   H+ + NADPH + O2 + Retinoate => H2O + 4 hydroxy retinoic acid + NADP+  (cytosol)
   Evidence: PMID 1503811

7. _13-cis-retinoic acid isomerase (RAI3)
   Retinoate <=> 13-cis-retinoate  (cytosol)
   Genes: (GSTM1) or (GSTM1)
   Evidence: PMID 1503811, 9806904, 9677409

8. _13-cis-4-oxo-retinoic acid formation (oxidation) (ORETNF2)
   2 13-cis-retinoate + O2 => 2 13-cis-oxo-retinoic acid  (cytosol)
   Evidence: PMID 1503811

9. retinal dehydrogenase (RADH3)
   H2O + NAD+ + cis-13-retinal <=> 13-cis-retinoate + 2 H+ + NADH  (cytosol)
   Evidence: PMID 11606944

10. retinal dehydrogenase (NADPH) (RADH4)
   H2O + NADP+ + cis-13-retinal <=> 13-cis-retinoate + 2 H+ + NADPH  (cytosol)
   Evidence: PMID 11606944

11. Retinoyl CoA formation (RETNCOA)
   ATP + CoA + Retinoate => AMP + Diphosphate + retinoyl CoA  (cytosol)
   Evidence: PMID 1503811

12. retinal isomerase (11-cis) (RAI1), EC 5.2.1.3
   Retinal <=> cis-11-retinal  (cytosol)
   Evidence: PMID 1503811

13. retinol dehydrogenase (11-cis,NADH) (RDH3), EC 1.1.1.105
   NAD+ + cis-11-retinol <=> H+ + NADH + cis-11-retinal  (cytosol)
   Genes: RDH5
   Evidence: PMID 7836368, 1503811, 12226107

14. retinol dehydrogenase (11-cis,NADPH) (RDH3a), EC 1.1.1.105
   NADP+ + cis-11-retinol <=> H+ + NADPH + cis-11-retinal  (cytosol)
   Genes: (RDH14) or (RDH12) or (RDH11) or (SDR16C5) or (RDH13)
   Evidence: PMID 15258582, 1503811, 15322982, 12226107, 12372410

15. retinal isomerase (9-cis) (RAI2), EC 5.2.1.3
   Retinal <=> cis-9-retinal  (cytosol)
   Evidence: PMID 1503811

16. retinol dehydrogenase (9-cis,NADH) (RDH2), EC 1.1.1.105
   NAD+ + 9-cis-retinol <=> H+ + NADH + cis-9-retinal  (cytosol)
   Genes: RDH5
   Evidence: PMID 7836368, 1503811, 12226107, 9115228

17. retinol dehydrogenase (9-cis,NADPH) (RDH2a), EC 1.1.1.105
   NADP+ + 9-cis-retinol <=> H+ + NADPH + cis-9-retinal  (cytosol)
   Genes: (RDH11) or (SDR16C5) or (RDH13) or (RDH8) or (RDH12) or (RDH14)
   Evidence: PMID 15258582, 12435598, 1503811, 15322982, 12226107, 12372410

18. retinol dehydrogenase (all-trans) (RDH1), EC 1.1.1.105
   NAD+ + Retinol <=> H+ + NADH + Retinal  (cytosol)
   Genes: (RDH5) or (RDH16)
   Evidence: PMID 10329026, 1503811, 12226107, 12534290

19. retinol dehydrogenase (all-trans,NADPH) (RDH1a), EC 1.1.1.105
   NADP+ + Retinol <=> H+ + NADPH + Retinal  (cytosol)
   Genes: (RDH11) or (RDH10) or (RDH13) or (RDH8) or (RDH12) or (RDH14) or (SDR16C5)
   Evidence: PMID 15258582, 1503811, 15322982, 12226107, 12407145, 12372410

20. retinyl ester hydrolase (9-cis), extracellular (RETH1e)
   fatty acid 9-cis-retinol + H2O => R total 2 position + H+ + 9-cis-retinol  (extraorganism)
   Evidence: PMID 1503811

21. retinyl ester hydrolase (11-cis), extracellular (RETH2e)
   fatty acid 11-cis-retinol + H2O => R total 2 position + H+ + cis-11-retinol  (extraorganism)
   Evidence: PMID 1503811

22. retinyl ester hydrolase, extracellular (RETHe)
   H2O + fatty acid retinol => R total 2 position + H+ + Retinol  (extraorganism)
   Evidence: PMID 1503811

23. UDP-glucuronosyltransferase 1-10 precursor, microsomal (UGT1A5r), EC 2.4.1.17
   Retinoate + UDP-D-glucuronate => retinoyl glucuronide + UDP  (endoplasmicReticulum)
   Genes: (UGT1A10) or (UGT1A8)
   Evidence: PMID 15117964, 9295054

24. UDP-glucuronosyltransferase 1-10 precursor, microsomal (13-cis) (UGT1A5r2), EC 2.4.1.17
   13-cis-retinoate + UDP-D-glucuronate => 13-cis-retinoyl glucuronide + UDP  (endoplasmicReticulum)
   Genes: (UGT1A10) or (UGT1A8)
   Evidence: PMID 1503811, 14704335

25. Lecithin retinol acyltransferase (LRAT)
   Phosphatidylcholine (homo sapiens) + Retinol => lysophosphatidylcholine (homo sapiens) + fatty acid retinol  (cytosol)
   Genes: LRAT
   Evidence: PMID 14596594, 1503811, 15474300

26. retinyl ester hydrolase (RETH)
   H2O + fatty acid retinol => R total 2 position + H+ + Retinol  (cytosol)
   Genes: PNPLA4
   Evidence: PMID 1503811, 15955102

27. retinol acyltransferase (RETFA), EC 2.3.1.76
   R total 2 coenzyme A + Retinol => CoA + fatty acid retinol  (cytosol)
   Evidence: PMID 1503811

28. retinol isomerase (11-cis) (RETI1), EC 5.2.1.7
   Retinol <=> cis-11-retinol  (cytosol)
   Evidence: PMID 1503811

29. Lecithin retinol acyltransferase (11-cis) (LRAT1)
   Phosphatidylcholine (homo sapiens) + cis-11-retinol => fatty acid 11-cis-retinol + lysophosphatidylcholine (homo sapiens)  (cytosol)
   Evidence: PMID 1503811

30. retinyl ester hydrolase (11-cis) (RETH2)
   fatty acid 11-cis-retinol + H2O => R total 2 position + H+ + cis-11-retinol  (cytosol)
   Evidence: PMID 1503811

31. retinol isomerase (9-cis) (RETI2), EC 5.2.1.7
   Retinol <=> 9-cis-retinol  (cytosol)
   Evidence: PMID 1503811

32. Lecithin retinol acyltransferase (9-cis) (LRAT2)
   Phosphatidylcholine (homo sapiens) + 9-cis-retinol => fatty acid 9-cis-retinol + lysophosphatidylcholine (homo sapiens)  (cytosol)
   Evidence: PMID 1503811

33. retinyl ester hydrolase (9-cis) (RETH1)
   fatty acid 9-cis-retinol + H2O => R total 2 position + H+ + 9-cis-retinol  (cytosol)
   Evidence: PMID 1503811

34. retinol isomerase (13-cis) (RETI3), EC 5.2.1.7
   Retinol <=> cis-13-retinol  (cytosol)
   Evidence: PMID 11606944

35. retinol dehydrogenase (13-cis,NADH) (RDH4), EC 1.1.1.105
   NAD+ + cis-13-retinol <=> H+ + NADH + cis-13-retinal  (cytosol)
   Genes: RDH5
   Evidence: PMID 9115228

Genes: BCO1, LRAT, GSTM1, RDH5, RDH16, RDH11, RDH10, RDH13, RDH8, RDH12, RDH14, SDR16C5, PNPLA4, UGT1A10, UGT1A8